Pyrimidine metabolism in Saccharomyces cerevisiae S288C
Subsystem of The Consensus Genome-Scale Metabolic Model of Yeast (hongzhonglu/digital_cell_course), a genome-scale metabolic model of Saccharomyces cerevisiae S288C. It holds 57 reactions and 30 genes.

- 2 ATP + bicarbonate + H2O + L-glutamine -> 2 ADP + carbamoyl phosphate + 2 H+ + L-glutamate + phosphate in the cytoplasm. carbamoyl-phosphate synthase (glutamine-hydrolysing) (EC 2.1.3.2, 6.3.5.5), encoded by URA2 [YJL130C] and CPA2 [YJR109C] and CPA1 [YOR303W].
- carbamoyl phosphate + L-aspartate -> H+ + N-carbamoyl-L-aspartate + phosphate in the cytoplasm. aspartate carbamoyltransferase (EC 2.1.3.2, 6.3.5.5), encoded by URA2 [YJL130C].
- (S)-dihydroorotate + H2O <-> H+ + N-carbamoyl-L-aspartate in the cytoplasm. dihydroorotase (EC 3.5.2.3), encoded by URA4 [YLR420W]. PMID 2897615.
- dCMP + H+ + H2O <-> ammonium + dUMP in the cytoplasm. dCMP deaminase (EC 3.5.4.12), encoded by DCD1 [YHR144C].
- 5,10-methylenetetrahydrofolate + dUMP -> dihydrofolic acid + dTMP in the cytoplasm. thymidylate synthase (EC 2.1.1.45), encoded by CDC21 [YOR074C].
- dTMP + H2O -> phosphate + thymidine in the cytoplasm. 5'-nucleotidase (dTMP), encoded by YGK1 [YGL101W] or YBR242W.
- ATP + thymidine -> ADP + dTMP + H+ in the cytoplasm. thymidine kinase (ATP:thymidine), no gene assigned.
- ATP + dUMP -> ADP + dUDP in the cytoplasm. uridylate kinase (dUMP) (EC 2.7.4.14), encoded by URA6 [YKL024C].
- ATP + dUDP <-> ADP + dUTP in the cytoplasm. nucleoside diphosphate kinase (EC 2.7.4.6), encoded by YNK1 [YKL067W].
- dUMP + H2O -> 2'-deoxyuridine + phosphate in the cytoplasm. 5'-nucleotidase (dUMP), no gene assigned.
- 2'-deoxyuridine + ATP -> ADP + dUMP + H+ in the cytoplasm. deoxyuridine kinase (ATP:deoxyuridine), no gene assigned.
- (S)-dihydroorotate + fumarate -> orotate + succinate in the cytoplasm. dihydoorotic acid dehydrogenase (EC 1.3.98.1), encoded by URA1 [YKL216W]. PMID 1409592.
- diphosphate + orotidine 5'-(dihydrogen phosphate) <-> orotate + PRPP in the cytoplasm. orotate phosphoribosyltransferase (EC 2.4.2.10), encoded by URA5 [YML106W] or URA10 [YMR271C].
- PRPP + uracil -> diphosphate + UMP in the cytoplasm. uracil phosphoribosyltransferase (EC 2.4.2.9), encoded by FUR1 [YHR128W].
- ATP + UMP -> ADP + UDP in the cytoplasm. UMP kinase (EC 2.7.4.14), encoded by URA6 [YKL024C].
- H2O + UDP -> H+ + phosphate + UMP in the cytoplasm. nucleoside diphosphatase (EC 3.6.1.5), encoded by YND1 [YER005W]. PMID 10409709.
- H2O + UDP -> H+ + phosphate + UMP in the Golgi. nucleoside diphosphatase (EC 3.6.1.42), encoded by GDA1 [YEL042W].
- ATP + dTDP -> ADP + dTTP in the cytoplasm. nucleoside diphosphate kinase (EC 2.7.4.6), encoded by YNK1 [YKL067W].
- ATP + UDP -> ADP + UTP in the cytoplasm. nucleoside-diphosphate kinase (ATP:UDP) (EC 2.7.4.6), encoded by YNK1 [YKL067W].
- ATP + H2O + L-glutamine + UTP -> ADP + CTP + 2 H+ + L-glutamate + phosphate in the cytoplasm. CTP synthase (glutamine) (EC 6.3.4.2), encoded by URA7 [YBL039C] or URA8 [YJR103W].
- CTP + H2O -> CDP + H+ + phosphate in the cytoplasm. nucleoside triphosphatase (EC 3.6.1.5), encoded by YND1 [YER005W].
- CDP + H2O -> CMP + H+ + phosphate in the cytoplasm. nucleoside diphosphatase (EC 3.6.1.5), encoded by YND1 [YER005W].
- ATP + CDP -> ADP + CTP in the cytoplasm. nucleoside diphosphate kinase (EC 2.7.4.6), encoded by YNK1 [YKL067W].
- CTP + H+ + TRX1 -> dCTP + H2O + TRX1 disulphide in the cytoplasm. ribonucleoside-triphosphate reductase (CTP), encoded by TRX2 [YGR209C]. alternative MetaNetX ID MNXR137378 (PR #220) | model.S(601,742) curated (PR #222)
- CDP + H+ + TRX1 -> dCDP + H2O + TRX1 disulphide in the cytoplasm. ribonucleotide reductase (EC 1.17.4.1), encoded by RNR1 [YER070W] or RNR4 [YGR180C] or RNR3 [YIL066C] or RNR2 [YJL026W]. alternative MetaNetX ID MNXR137339 (PR #220) | model.S(601,747) curated (PR #222)
- ATP + dCDP -> ADP + dCTP in the cytoplasm. nucleoside diphosphate kinase (EC 2.7.4.6), encoded by YNK1 [YKL067W].
- ATP + dCMP <-> ADP + dCDP in the cytoplasm. cytidylate kinase (dCMP), encoded by URA6 [YKL024C].
- ammonium + ATP + UTP -> ADP + CTP + 2 H+ + phosphate in the cytoplasm. CTP synthase (NH3) (EC 6.3.4.2), encoded by URA7 [YBL039C] or URA8 [YJR103W].
- H2O + UTP -> H+ + phosphate + UDP in the cytoplasm. nucleoside triphosphatase (EC 3.6.1.5), encoded by YND1 [YER005W]. PMID 10409709.
- H+ + UTP + TRX1 -> dUTP + H2O + TRX1 disulphide in the cytoplasm. ribonucleoside-triphosphate reductase (UTP), encoded by TRX2 [YGR209C]. alternative MetaNetX ID MNXR137379 (PR #220) | model.S(601,744) curated (PR #222)
- H+ + orotidine 5'-(dihydrogen phosphate) -> carbon dioxide + UMP in the cytoplasm. orotidine-5'-phosphate decarboxylase (EC 4.1.1.23), encoded by URA3 [YEL021W].
- CDP + H+ + TRX1 -> dCDP + H2O + TRX1 disulphide in the nucleus. ribonucleotide reductase (EC 1.17.4.1), encoded by RNR1 [YER070W] or RNR4 [YGR180C] or RNR3 [YIL066C] or RNR2 [YJL026W]. alternative MetaNetX ID MNXR137339 (PR #220) | model.S(607,748) curated (PR #222)
- ATP + UMP -> ADP + UDP in the nucleus. UMP kinase (EC 2.7.4.14), encoded by URA6 [YKL024C].
- ATP + dUMP -> ADP + dUDP in the nucleus. uridylate kinase (dUMP) (EC 2.7.4.14), encoded by URA6 [YKL024C].
- dCMP + H2O -> deoxycytidine + phosphate in the cytoplasm. 5'-nucleotidase (dCMP), encoded by YGK1 [YGL101W] or YBR242W.
- CMP + H2O -> cytosine + ribose-5-phosphate in the cytoplasm. CMP nucleosidase, no gene assigned.
- ribose-5-phosphate + uracil <-> H2O + pseudouridine 5'-phosphate in the cytoplasm. yUMP synthetase (EC 5.4.99.-, 5.4.99.25, 5.4.99.44, 5.4.99.45), encoded by DEG1 [YFL001W] or PUS2 [YGL063W] or PUS4 [YNL292W] or PUS1 [YPL212C].
- ATP + CMP -> ADP + CDP in the cytoplasm. cytidylate kinase (CMP), encoded by URA6 [YKL024C].
- H2O + uridine 2'-phosphate -> phosphate + uridine in the cytoplasm. alkaline phosphatase (EC 3.1.3.-), no gene assigned. added after the Biolog update (PR #149); rhea:37355;uridine 2'-phosphate_P Source
- ATP + uridine -> ADP + H+ + UMP in the cytoplasm. uridine kinase (ATP:uridine) (EC 2.7.1.48), encoded by DAS2 [YDR020C] or URK1 [YNR012W].
- GTP + uridine -> GDP + H+ + UMP in the cytoplasm. uridine kinase (GTP:uridine) (EC 2.7.1.48), encoded by DAS2 [YDR020C] or URK1 [YNR012W].
- phosphate + uridine <-> alpha-D-ribose 1-phosphate(2-) + uracil in the cytoplasm. pyrimidine-nucleoside phosphorylase (uracil), no gene assigned.
- H2O + 3'-UMP -> phosphate + uridine in the cytoplasm. Uridine 3'-monophosphate phosphohydrolase (EC 3.1.3.6), no gene assigned. added after the Biolog update (PR #149); rhea:27890;3'-UMP_P Source
- H2O + cytidine 2'-phosphate -> cytidine + phosphate in the cytoplasm. alkaline phosphatase (EC 3.1.3.-), no gene assigned. added after the Biolog update (PR #149); rhea:37351;cytidine 2'-phosphate_P Source
- cytidine + GTP -> CMP + GDP + H+ in the cytoplasm. cytidine kinase (GTP) (EC 2.7.1.48), encoded by URK1 [YNR012W].
- ATP + cytidine -> ADP + CMP + H+ in the cytoplasm. cytidine kinase (ATP) (EC 2.7.1.48), encoded by URK1 [YNR012W] or DAS2 [YDR020C]. New rxns from databases curation (PR #304)
- H2O + thymidine 3'-monophosphate -> phosphate + thymidine in the cytoplasm. deoxynucleotide 3'-phosphatase (EC 3.1.3.34), no gene assigned. added after the Biolog update (PR #149); rhea:37247;thymidine 3'-monophosphate_P Source
- H2O + thymidine 5'-monophosphate -> phosphate + thymidine in the cytoplasm. nucleotide-specific phosphatase (thymidine 5'-monophosphate), no gene assigned. added after the Biolog update (PR #149); thymidine 5'-monophosphate_P Source
- ATP + CDP -> ADP + CTP in the mitochondrion. nucleoside diphosphate kinase (EC 2.7.4.6), encoded by YNK1 [YKL067W]. New rxns from databases curation (PR #304)
- ATP + dADP -> ADP + dATP in the mitochondrion. nucleoside diphosphate kinase (EC 2.7.4.6), encoded by YNK1 [YKL067W]. New rxns from databases curation (PR #304)
- ATP + dCDP -> ADP + dCTP in the mitochondrion. nucleoside diphosphate kinase (EC 2.7.4.6), encoded by YNK1 [YKL067W]. New rxns from databases curation (PR #304)
- ATP + dGDP -> ADP + dGTP in the mitochondrion. nucleoside diphosphate kinase (EC 2.7.4.6), encoded by YNK1 [YKL067W]. New rxns from databases curation (PR #304)
- ATP + dTDP -> ADP + dTTP in the mitochondrion. nucleoside diphosphate kinase (EC 2.7.4.6), encoded by YNK1 [YKL067W]. New rxns from databases curation (PR #304)
- ATP + GDP -> ADP + GTP in the mitochondrion. nucleoside diphosphate kinase (EC 2.7.4.6), encoded by YNK1 [YKL067W]. New rxns from databases curation (PR #304)
- ATP + IDP -> ADP + ITP in the mitochondrion. nucleoside diphosphate kinase (EC 2.7.4.6), encoded by YNK1 [YKL067W]. New rxns from databases curation (PR #304)
- ATP + dIDP <-> ADP + dITP in the mitochondrion. nucleoside diphosphate kinase (EC 2.7.4.6), encoded by YNK1 [YKL067W]. New rxns from databases curation (PR #304)
- ATP + dUDP <-> ADP + dUTP in the mitochondrion. nucleoside diphosphate kinase (EC 2.7.4.6), encoded by YNK1 [YKL067W]. New rxns from databases curation (PR #304)

Genes: URA2, CPA2, CPA1, URA7, URA8, URK1, DCD1, URA4, URA1, YND1, GDA1, YNK1, URA5, URA10, URA3, TRX2, RNR1, RNR4, RNR3, RNR2, CDC21, URA6, FUR1, DAS2, DEG1, PUS2, PUS4, PUS1, YGK1, YBR242W